Reactions with no subsystem in Gluconacetobacter diazotrophicus (strain ATCC 49037 / DSM 5601 / PAl5) (part 4 of 6)
Subsystem of Path2Models BMID000000141568, a genome-scale metabolic model of Gluconacetobacter diazotrophicus (strain ATCC 49037 / DSM 5601 / PAl5). It holds 833 reactions and 673 genes.

reaction | equation | compartment | EC | gene rule | PMID
ammonia monooxygenase | H2O + hydroxylamine + an oxidized electron acceptor ⇌ NH4(+) + AH2 + dioxygen | intracellular | 1.14.99.39 | - | -
MNXR62255_i | 2 H(+) + ascorbate + an oxidized electron acceptor ⇌ AH2 + Ascorbate radical | intracellular | - | - | -
MNXR63289_i | H(+) + 2-acetyllactate + an oxidized electron acceptor ⇌ CO(2) + butane-2,3-dione + AH2 | intracellular | - | - | -
MNXR63686_i | H(+) + 2-dehydro-L-idonate + AH2 ⇌ L-sorbosone 2,6-lactone + H2O + an oxidized electron acceptor | intracellular | 1.1.1.- | MetaCyc_GJPS_581_MONOMER or MetaCyc_GJPS_3826_MONOMER | -
MNXR63616_i | L-xylo-hexos-2-ulose ⇌ L-sorbosone 2,6-lactone | intracellular | - | - | -
MNXR62055_i | H2O + 3-demethylubiquinol-8 + an oxidized electron acceptor ⇌ 5-methoxy-2-methyl-3-octaprenylhydroquinone + AH2 + dioxygen | intracellular | 1.14.-.- | MetaCyc_GJPS_2391_MONOMER | -
MNXR36762_i | H(+) + 5-methoxy-2-methyl-3-octaprenylhydroquinone + S-adenosyl-L-homocysteine ⇌ S-adenosyl-L-methionine + 6-methoxy-2-octaprenylhydroquinone | intracellular | 2.1.1.201 | MetaCyc_GJPS_1801_MONOMER | -
MNXR36765_i | 2 H(+) + precorrin-4(8-) + S-adenosyl-L-homocysteine ⇌ S-adenosyl-L-methionine + precorrin-3B | intracellular | 2.1.1.131 | MetaCyc_GJPS_171_MONOMER | -
MNXR37261_i | H2O + NAD(+) + precorrin-3B ⇌ H(+) + NADH(2-) + precorrin-3A(7-) + dioxygen | intracellular | 1.14.13.83 | - | -
MNXR23952_i | H(+) + NADH(2-) + a trans dodec-2-enoyl-[acp] ⇌ a dodecanoyl-[acp] + NAD(+) | intracellular | 1.3.1.9 | - | -
MNXR23876_i | H(+) + NADPH + a trans dodec-2-enoyl-[acp] ⇌ NADP(+) + a dodecanoyl-[acp] | intracellular | 1.3.1.39 | MetaCyc_GJPS_2437_MONOMER or MetaCyc_GJPS_3290_MONOMER | -
MNXR62581_i | H(+) + plastoquinone-9 + NADPH ⇌ plastoquinol-9 + NADP(+) | intracellular | 1.6.5.2 | MetaCyc_GJPS_267_MONOMER | -
MNXR26753_i | 2 plastoquinol-9 + dioxygen ⇌ 2 plastoquinone-9 + 2 H2O + 4 hnu | intracellular | 1.10.3.9 | - | -
Plastoquinol:oxidized-plastocyanin oxidoreductase | 2 H(+) + plastoquinol-9 + 2 an oxidized plastocyanin ⇌ 4 H(+) + plastoquinone-9 + 2 a reduced plastocyanin | intracellular | 1.10.9.1, 1.10.99.1 | - | -
plastocyanin:ferredoxin oxidoreductase (light-dependent) | reduced ferredoxin + an oxidized plastocyanin ⇌ oxidized ferredoxin + hnu + a reduced plastocyanin | intracellular | 1.97.1.12 | - | -
MNXR57132_i | H(+) + CO(2) + reduced ferredoxin ⇌ oxidized ferredoxin + H2O + carbon monoxide | intracellular | 1.2.7.4 | - | -
MNXR61853_i | CoA + a [methyl-Co(III) corrinoid Fe-S protein] + carbon monoxide ⇌ acetyl-CoA(4-) + a [Co(I) corrinoid Fe-S protein] | intracellular | 2.3.1.169 | - | -
MNXR20546_i | 5-methyltetrahydrofolate(2-) + a [Co(I) corrinoid Fe-S protein] ⇌ (6S)-5,6,7,8-tetrahydrofolate + a [methyl-Co(III) corrinoid Fe-S protein] | intracellular | 2.1.1.258 | - | -
R09093 | (6R)-5,10-methylenetetrahydrofolate + H2O ⇌ formaldehyde + (6S)-5,6,7,8-tetrahydrofolate | intracellular | - | - | -
methanol:hydrogen-peroxide oxidoreductase | 2 H2O + formaldehyde ⇌ methanol + hydrogen peroxide | intracellular | 1.11.1.21, 1.11.1.6, 1.11.1.7 | GDI_0079 or GDI_0467 or GDI_2359 | -
MNXR22523_i | H2O + an oxidized amicyanin + methylammonium ⇌ NH4(+) + a reduced amicyanin + formaldehyde | intracellular | 1.4.9.1 | MetaCyc_GJPS_278_MONOMER or MetaCyc_GJPS_280_MONOMER or MetaCyc_GJPS_1840_MONOMER or MetaCyc_GJPS_1841_MONOMER | -
MNXR24226_i | H(+) + NH4(+) ⇌ NH4(+) | intracellular | - | - | -
MNXR20142_i | H(+) + H2O + dioxygen + L-argininium(1+) ⇌ H(+) + 5-guanidino-2-oxopentanoate + NH4(+) + hydrogen peroxide | intracellular | 1.4.3.2 | MetaCyc_GJPS_2497_MONOMER | -
Monocarboxylic acid amide amidohydrolase | H2O + monocarboxylic acid amide ⇌ H(+) + NH4(+) + fatty acid anion | intracellular | 3.5.1.4 | MetaCyc_GJPS_591_MONOMER or MetaCyc_GJPS_2884_MONOMER | -
MNXR37222_i | 4 H(+) + H2O + 4 porphobilinogen(1-) ⇌ 4 H(+) + 4 NH4(+) + hydroxymethylbilane | intracellular | 2.5.1.61 | MetaCyc_GJPS_2107_MONOMER | -
MNXR32575_i | H2O + uroporphyrinogen III(8-) ⇌ hydroxymethylbilane | intracellular | 4.2.1.75 | MetaCyc_GJPS_2106_MONOMER | -
MNXR21397_i | H(+) + diphosphate(3-) + N-acetylmuramoyl-L-alanyl-D-isoglutaminyl-N-(β-D-asparaginyl)-L-lysyl-D-alanyl-D-alanine-diphosphoundecaprenyl-N-acetylglucosamine + AMP ⇌ N-acetylmuramoyl-L-alanyl-D-isoglutaminyl-N-(β-D-asparatyl)-L-lysyl-D-alanyl-D-alanine-diphosphoundecaprenyl-N-acetylglucosamine + NH4(+) + ATP | intracellular | 6.3.1.- | MetaCyc_GJPS_1492_MONOMER | -
MNXR57681_i | pyrazinecarboxamide + H2O ⇌ pyrazine-2-carboxylate + NH4(+) | intracellular | 3.5.1.-, 3.5.1.19 | MetaCyc_GJPS_3263_MONOMER | -
N-carbamoyl-L-amino acid amidohydrolase | CO(2) + NH4(+) + an L-amino acid ⇌ N-carbamoyl-L-amino acid + H2O | intracellular | 3.5.1.87 | MetaCyc_GJPS_2042_MONOMER | -
MNXR63351_i | 2 H(+) + H2O + dioxygen + 4-Imidazolone-5-propanoate ⇌ NH4(+) + formate + 4-oxoglutaramate | intracellular | - | - | -
MNXR37985_i | H2O + 4-deoxy-4-formamido-α-L-arabinopyranosyl ditrans,octacis-undecaprenyl phosphate ⇌ 4-amino-4-deoxy-alpha-L-arabinopyranosyl ditrans,octacis-undecaprenyl phosphate + formate | intracellular | - | - | -
MNXR63857_i | 2 4-amino-4-deoxy-alpha-L-arabinopyranosyl ditrans,octacis-undecaprenyl phosphate + Kdo2-lipid A(6-) ⇌ (beta-L-Ara4N)2-(KDO)2-lipid A(2-) + 2 ditrans,octacis-undecaprenyl phosphate | intracellular | 2.4.2.43 | MetaCyc_GJPS_3206_MONOMER | -
MNXR63867_i | UDP + 4-deoxy-4-formamido-α-L-arabinopyranosyl ditrans,octacis-undecaprenyl phosphate ⇌ UDP-4-deoxy-4-formamido-beta-L-arabinose + ditrans,octacis-undecaprenyl phosphate | intracellular | 2.7.8.30 | - | -
MNXR37391_i | ditrans,octacis-undecaprenyl phosphate + UDP-N-acetylmuramoyl-L-alanyl-γ-D-glutamyl-L-lysyl-D-alanine ⇌ N-acetylmuramoyl-L-alanyl-γ-D-glutamyl-L-lysyl- D-alanyl-diphosphoundecaprenol + UMP(2-) | intracellular | 2.7.8.13 | MetaCyc_GJPS_3243_MONOMER | -
MNXR62354_i | H(+) + N-acetylmuramoyl-L-alanyl-D-glutamyl-L-lysyl-D-alanine-diphosphoundecaprenyl-N-acetylglucosamine + UDP ⇌ N-acetylmuramoyl-L-alanyl-γ-D-glutamyl-L-lysyl- D-alanyl-diphosphoundecaprenol + UDP-N-acetyl-alpha-D-glucosamine(2-) | intracellular | 2.4.1.227 | MetaCyc_GJPS_3246_MONOMER | -
MNXR62270_i | H(+) + N-acetylglucosamine--N-acetylmuramyl-(pentapeptide) pyrophosphoryl-decaprenol + UDP ⇌ N-acetylmuramoyl-pentapeptide-diphospho-decaprenol + UDP-N-acetyl-alpha-D-glucosamine(2-) | intracellular | 2.4.1.227 | MetaCyc_GJPS_3246_MONOMER | -
MNXR62269_i | UDP-N-acetylmuramoyl-L-alanyl-D-glutamyl-6-carboxy-L-lysyl-D-alanyl-D-alanine + trans,octacis-decaprenyl phosphate ⇌ N-acetylmuramoyl-pentapeptide-diphospho-decaprenol + UMP(2-) | intracellular | 2.7.8.- | MetaCyc_GJPS_3243_MONOMER | -
MNXR36198_i | UDP-N-acetylmuramoyl-L-alanyl-gamma-D-glutamyl-L-lysyl-D-alanyl-D-alanine(3-) + ditrans,octacis-undecaprenyl phosphate ⇌ undecaprenyldiphosphonato-N-acetylmuramoyl-L-alanyl-D-gamma-glutamyl-L-lysyl-D-alanyl-D-alanine + UMP(2-) | intracellular | 2.7.8.13 | MetaCyc_GJPS_3243_MONOMER | -
RXN-14025 | UMP(2-) + H2O ⇌ uridine + phosphate | intracellular | - | MetaCyc_GJPS_2021_MONOMER | -
MNXR14429_i | H(+) + 2 H(+) + UMP(2-) + 2 phosphate ⇌ UTP (3-) + 2 H2O | intracellular | 3.1.3.2, 3.6.1.29, 3.6.1.5 | - | -
MNXR24870_i | diphosphate(3-) + a uridylylated PII protein ⇌ a PII protein + UTP (3-) | intracellular | 2.7.7.59 | MetaCyc_GJPS_2117_MONOMER | -
MNXR24364_i | H2O + an oxidized flavodoxin + dUTP(3-) ⇌ UTP (3-) + a reduced flavodoxin | intracellular | - | - | -
MNXR24365_i | H2O + dATP + an oxidized flavodoxin ⇌ ATP + a reduced flavodoxin | intracellular | - | - | -
MNXR24363_i | H2O + dCTP(3-) + an oxidized flavodoxin ⇌ a reduced flavodoxin + CTP(3-) | intracellular | - | - | -
MNXR24366_i | H2O + dGTP(3-) + an oxidized flavodoxin ⇌ a reduced flavodoxin + GTP | intracellular | - | - | -
RXN-13837 | 7-oxoheptanoyl-[acyl-carrier-protein]: + an oxidized flavodoxin + H2O ⇌ a pimelyl-[acp] + a reduced flavodoxin + H(+) | intracellular | - | - | -
RXN-13834 | acyl-[acyl-carrier protein] + 2 a reduced flavodoxin + 3 dioxygen ⇌ a pimelyl-[acp] + an n-alkanal + 2 an oxidized flavodoxin + 3 H2O + H(+) | intracellular | - | - | -
RXN-13991 | a 7,8-dihydroxy-long-chain acyl-[acp]: + dioxygen + a reduced flavodoxin ⇌ 7-oxoheptanoyl-[acyl-carrier-protein]: + an n-alkanal + 2 H2O + an oxidized flavodoxin | intracellular | - | - | -
RXN-13836 | a 7-hydroxy-long-chain acyl-[acp]: + a reduced flavodoxin + dioxygen ⇌ a 7,8-dihydroxy-long-chain acyl-[acp]: + an oxidized flavodoxin + H2O | intracellular | - | - | -
RXN-13835 | acyl-[acyl-carrier protein] + a reduced flavodoxin + dioxygen ⇌ a 7-hydroxy-long-chain acyl-[acp]: + an oxidized flavodoxin + H2O | intracellular | - | - | -
MNXR24844_i | ATP + a tRNA precursor + 2 CTP(3-) ⇌ 3 diphosphate(3-) + a tRNA containing a 3' CCA end | intracellular | 2.7.7.72 | MetaCyc_GJPS_3414_MONOMER | -
MNXR20434_i | ATP + a glutamine synthase ⇌ diphosphate(3-) + adenylyl-glutamine synthase | intracellular | 2.7.7.42 | MetaCyc_GJPS_3484_MONOMER | -
MNXR14612_i | diphosphate(3-) + RNA ⇌ RNA + ribonucleoside triphosphate | intracellular | 2.7.7.48, 2.7.7.6 | MetaCyc_GJPS_3439_MONOMER or MetaCyc_GJPS_3468_MONOMER or MetaCyc_GJPS_3469_MONOMER | -
MNXR17217_i | RNA + ribonucleoside diphosphate ⇌ RNA + phosphate | intracellular | 2.7.7.56, 2.7.7.8 | MetaCyc_GJPS_1401_MONOMER or MetaCyc_GJPS_3414_MONOMER or MetaCyc_GJPS_1394_MONOMER | -
MNXR61660_i | RNA + H2O ⇌ a 3' phosphooligonucleotide + nucleoside 3'-phosphate | intracellular | 3.1.27.1, 3.1.27.5 | MetaCyc_GJPS_1374_MONOMER or MetaCyc_GJPS_1461_MONOMER or MetaCyc_GJPS_3854_MONOMER | -
ATP:nucleoside-diphosphate phosphotransferase | H(+) + ATP + ribonucleoside diphosphate ⇌ ribonucleoside triphosphate + ADP | intracellular | 2.7.4.6 | MetaCyc_GJPS_2051_MONOMER | -
MNXR24126_i | diphosphate(3-) + AMP + a tRNA 2-thiouridine34 + a [TusE sulfur carrier protein]-L-cysteine ⇌ a tRNA uridine34 + a [TusE sulfur carrier protein]-S-sulfanylcysteine + ATP | intracellular | - | MetaCyc_GJPS_2410_MONOMER | -
MNXR64146_i | diphosphate(3-) + AMP + a (R)-2-hydroxy straight chain 2,3,4-saturated fatty acyl CoA ⇌ CoA + ATP + a (R)-2-hydroxy straight chain 2,3,4-saturated fatty acid | intracellular | 6.2.1.- | - | -
MNXR55353_i | diphosphate(3-) + (Z)-15-tetracosenoyl-CoA + AMP ⇌ CoA + ATP + nervonate | intracellular | 6.2.1.3 | MetaCyc_GJPS_2972_MONOMER | -
geranylgeranyl-diphosphate:geranylgeranyl-diphosphate geranylgeranyltransferase | 2 Geranylgeranyl diphosphate ⇌ 2 diphosphate(3-) + all-trans-phytoene | intracellular | 2.5.1.-, 2.5.1.99 | MetaCyc_GJPS_1648_MONOMER or MetaCyc_GJPS_1649_MONOMER | -
RXN66-484 | pristanate + CoA + ATP ⇌ pristanoyl-CoA + diphosphate(3-) + AMP | intracellular | - | MetaCyc_GJPS_2972_MONOMER | -
RXN66-480 | phytenate: C20H37O2 + ATP + CoA ⇌ phytenoyl-CoA: C41H68N7O17P3S + AMP + diphosphate(3-) | intracellular | - | MetaCyc_GJPS_2972_MONOMER | -
MNXR62927_i | 2 trans,trans,cis-Geranylgeranyl diphosphate ⇌ 2 diphosphate(3-) + 15-cis-phytoene | intracellular | 2.5.1.32 | MetaCyc_GJPS_1648_MONOMER or MetaCyc_GJPS_1649_MONOMER | -
MNXR63860_i | H(+) + MoO2-molybdopterin cofactor + GTP ⇌ diphosphate(3-) + Mo(VI)-molybdopterin guanine dinucleotide | intracellular | 2.7.7.77 | MetaCyc_GJPS_172_MONOMER or MetaCyc_GJPS_173_MONOMER | -
MNXR63932_i | H(+) + a 1,2-diacylglycerol-3-phosphate + CTP(3-) ⇌ diphosphate(3-) + a CDP-2,3,4-saturated-diacylglycerol | intracellular | 2.7.7.41 | MetaCyc_GJPS_2187_MONOMER | -
MNXR1994_i | caprate + CoA + ATP ⇌ diphosphate(3-) + AMP + decanoyl-CoA | intracellular | 6.2.1.3 | MetaCyc_GJPS_2972_MONOMER | -
MNXR2010_i | diphosphate(3-) + AMP + oleoyl-CoA(4-) ⇌ CoA + ATP + oleate | intracellular | 6.2.1.3 | MetaCyc_GJPS_2972_MONOMER | -
MNXR22988_i | diphosphate(3-) + AMP + acyl-CoA ⇌ CoA + ATP + oleate | intracellular | 6.2.1.3 | MetaCyc_GJPS_2972_MONOMER | -
MNXR61943_i | H(+) + acetyl-CoA(4-) + NADPH + malonyl-CoA ⇌ CoA + CO(2) + oleate + NADP(+) | intracellular | 2.3.1.85 | MetaCyc_GJPS_2437_MONOMER | -
MNXR9219_i | 2 H(+) + S-adenosyl-L-methionine + cobalt-precorrin-7 ⇌ CO(2) + S-adenosyl-L-homocysteine + cobalt-precorrin-8x | intracellular | 2.1.1.196 | MetaCyc_GJPS_171_MONOMER | -
MNXR37818_i | cobalt-precorrin-8x ⇌ cobyrinate | intracellular | - | - | -
MNXR4115_i | H(+) + precorrin-3A(7-) + S-adenosyl-L-homocysteine ⇌ S-adenosyl-L-methionine + precorrin-2(7-) | intracellular | 2.1.1.130 | MetaCyc_GJPS_171_MONOMER | -
MNXR63613_i | 4 H(+) + cobalt-precorrin-2 ⇌ precorrin-2(7-) + Co(2+) | intracellular | 4.99.1.3 | - | -
MNXR17541_i | H(+) + S-adenosyl-L-homocysteine + cobalt-precorrin-7 ⇌ S-adenosyl-L-methionine + cobalt-precorrin-6B | intracellular | 2.1.1.- | MetaCyc_GJPS_171_MONOMER | -
MNXR1262_i | H(+) + cobalt-precorrin-6A + NADPH ⇌ cobalt-precorrin-6B + NADP(+) | intracellular | - | - | -
RXN0-7020 | 2,5-didehydro-D-gluconate + NADPH + H(+) ⇌ 2-dehydro-L-idonate + NADP(+) | intracellular | - | MetaCyc_GJPS_3224_MONOMER | -
5-dehydro-D-gluconate:NADP+ 2-oxidoreductase | H(+) + NADPH + 2,5-didehydro-D-gluconate ⇌ NADP(+) + 5-dehydro-D-gluconate | intracellular | 1.1.1.-, 1.1.1.215 | MetaCyc_GJPS_3491_MONOMER | -
D-Gluconate:NADP+ 5-oxidoreductase | H(+) + NADPH + 5-dehydro-D-gluconate ⇌ D-gluconate + NADP(+) | intracellular | 1.1.1.69 | MetaCyc_GJPS_701_MONOMER | -
MNXR23862_i | H(+) + NADPH + a crotonyl-[acp] ⇌ NADP(+) + a butyryl-[acp] | intracellular | 1.3.1.39 | MetaCyc_GJPS_2437_MONOMER or MetaCyc_GJPS_3290_MONOMER | -
MNXR23948_i | H(+) + NADH(2-) + a crotonyl-[acp] ⇌ a butyryl-[acp] + NAD(+) | intracellular | 1.3.1.9 | - | -
MNXR23949_i | H(+) + NADH(2-) + a trans hex-2-enoyl-[acp] ⇌ a hexanoyl-[acp] + NAD(+) | intracellular | 1.3.1.9 | - | -
MNXR23866_i | H(+) + NADPH + a trans hex-2-enoyl-[acp] ⇌ NADP(+) + a hexanoyl-[acp] | intracellular | 1.3.1.39 | MetaCyc_GJPS_2437_MONOMER or MetaCyc_GJPS_3290_MONOMER | -
MNXR23872_i | H(+) + NADPH + a trans-Δ2-decenoyl-[acp] ⇌ NADP(+) + a decanoyl-[acp] | intracellular | 1.3.1.39 | MetaCyc_GJPS_2437_MONOMER or MetaCyc_GJPS_3290_MONOMER | -
MNXR23951_i | H(+) + NADH(2-) + a trans-Δ2-decenoyl-[acp] ⇌ a decanoyl-[acp] + NAD(+) | intracellular | 1.3.1.9 | - | -
MNXR23934_i | H(+) + NADH(2-) + a trans-octadec-2-enoyl-[acp] ⇌ a stearoyl-[acp] + NAD(+) | intracellular | 1.3.1.9 | - | -
RXN3O-5293 | a stearoyl-[acp] + NADP(+) ⇌ a trans-octadec-2-enoyl-[acp] + NADPH + H(+) | intracellular | - | - | -
MNXR23954_i | H(+) + NADH(2-) + a trans hexadecenoyl-[acp] ⇌ a palmitoyl-[acp] + NAD(+) | intracellular | 1.3.1.9 | - | -
MNXR23883_i | H(+) + NADPH + a trans hexadecenoyl-[acp] ⇌ a palmitoyl-[acp] + NADP(+) | intracellular | 1.3.1.39 | - | -
MNXR24381_i | a (1'-hydroxy-3',5'-dioxo-2'-(3''-oxobutanoyl)cyclohexyl)-3,5-dioxohexanethioate-[PKS-acp] + NADPH ⇌ a (1',5'-dihydroxy-3'-oxo-2'-(3''-oxobutanoyl)cyclohexyl)-3,5-dioxohexanethioate-[PKS-acp] + NADP(+) | intracellular | 1.3.1.- | MetaCyc_GJPS_463_MONOMER or MetaCyc_GJPS_1403_MONOMER or MetaCyc_GJPS_2788_MONOMER or MetaCyc_GJPS_2882_MONOMER | -
2-dehydro-D-gluconate:NADP+ 2-oxidoreductase | H(+) + NADPH + 2,5-didehydro-D-gluconate ⇌ NADP(+) + 2-dehydro-D-gluconate | intracellular | 1.1.1.274 | MetaCyc_GJPS_3224_MONOMER | -
MNXR32099_i | H(+) + NADPH + precorrin-6A ⇌ NADP(+) + precorrin-6B | intracellular | 1.3.1.54 | - | -
MNXR5632_i | H(+) + oxalatosuccinate(3-) + NADPH ⇌ D-threo-isocitrate(3-) + NADP(+) | intracellular | 1.1.1.-, 1.1.1.42 | MetaCyc_GJPS_915_MONOMER or MetaCyc_GJPS_2028_MONOMER | -
MNXR444_i | H2O + cis-aconitate(3-) ⇌ D-threo-isocitrate(3-) | intracellular | 4.2.1.3 | MetaCyc_GJPS_1378_MONOMER | -
RXN-14047 | citrate ⇌ D-threo-isocitrate(3-) | intracellular | - | MetaCyc_GJPS_1378_MONOMER | -
MNXR5767_i | H(+) + NADH(2-) + oxalatosuccinate(3-) ⇌ D-threo-isocitrate(3-) + NAD(+) | intracellular | 1.1.1.-, 1.1.1.41 | MetaCyc_GJPS_915_MONOMER or MetaCyc_GJPS_2028_MONOMER | -
MNXR37719_i | 5,6,7,8-tetrahydrobiopterin + NAD(+) ⇌ H(+) + NADH(2-) + 7,8-dihydrobiopterin | intracellular | 1.5.1.- | - | -
MNXR37718_i | 4a-hydroxytetrahydrobiopterin ⇌ H2O + 7,8-dihydrobiopterin | intracellular | 4.2.1.96 | MetaCyc_GJPS_1770_MONOMER | -
L-Histidinol:NAD+ oxidoreductase | 3 H(+) + 2 NADH(2-) + L-histidine zwitterion ⇌ L-histidinol(1+) + H2O + 2 NAD(+) | intracellular | 1.1.1.23 | MetaCyc_GJPS_1464_MONOMER | -
MNXR61938_i | DNA + NAD(+) + (deoxynucleotides)(m) ⇌ AMP + beta-nicotinamide D-ribonucleotide + (deoxynucleotides)(m) | intracellular | 6.5.1.2 | MetaCyc_GJPS_3255_MONOMER | -
MNXR61937_i | diphosphate(3-) + AMP + deoxyribonucleotide ⇌ deoxyribonucleotide + ATP + (deoxynucleotides)(m) | intracellular | 6.5.1.1 | MetaCyc_GJPS_3255_MONOMER | -
MNXR26379_i | 2 H(+) + NADH(2-) + urate ⇌ 9H-xanthine + H2O + NAD(+) | intracellular | 1.17.1.4 | MetaCyc_GJPS_2039_MONOMER or MetaCyc_GJPS_2040_MONOMER | -
MNXR5375_i | H(+) + NADH(2-) + D-xylulose ⇌ xylitol + NAD(+) | intracellular | 1.1.1.9 | MetaCyc_GJPS_3196_MONOMER | -
RXN-13872 | NAD(+) ⇌ cyclic ADP-ribose: C15H20N5O13P2 + nicotinamide | intracellular | - | - | -
RXN-13873 | cyclic ADP-ribose: C15H20N5O13P2 + H2O ⇌ ADP-D-ribose + H(+) | intracellular | - | - | -
4-(phosphonooxy)threonine:NAD oxidoreductase | NADH(2-) + 3-ammonio-2-oxopropyl phosphate(1-) + CO(2) ⇌ 4-(phosphonooxy)-L-threonine + NAD(+) | intracellular | 1.1.1.262 | MetaCyc_GJPS_224_MONOMER or MetaCyc_GJPS_975_MONOMER or MetaCyc_GJPS_1356_MONOMER | -
MNXR21503_i | H(+) + NADH(2-) + 3-dehydrocholate ⇌ isocholate + NAD(+) | intracellular | - | - | -
MNXR21502_i | H(+) + NADH(2-) + 3-dehydrocholate ⇌ cholate + NAD(+) | intracellular | 1.1.1.- | - | -
3alpha,7alpha,12alpha-trihydroxy-5beta-cholanate:NADP+ 12-oxidoreductase | H(+) + 3alpha,7alpha-dihydroxy-12-oxo-5beta-cholanate + NADPH ⇌ cholate + NADP(+) | intracellular | 1.1.1.176 | - | -
3alpha,7alpha,12alpha-Trihydroxy-5beta-cholanate:NAD+ 7-oxidoreductase | H(+) + NADH(2-) + 3alpha,12alpha-dihydroxy-7-oxo-5beta-cholanate ⇌ cholate + NAD(+) | intracellular | 1.1.1.159 | MetaCyc_GJPS_3796_MONOMER | -
MNXR61473_i | H(+) + NADH(2-) + a [lipoyl-carrier protein] N6-lipoyl-L-lysine ⇌ a [lipoyl-carrier protein] N6-dihydrolipoyl-L-lysine + NAD(+) | intracellular | 1.8.1.4 | MetaCyc_GJPS_1979_MONOMER | -
Dihydrolipoamide:NAD+ oxidoreductase | H(+) + NADH(2-) + lipoamide ⇌ (R)-dihydrolipoamide + NAD(+) | intracellular | 1.8.1.4 | MetaCyc_GJPS_1979_MONOMER | -
MNXR24110_i | H(+) + NADH(2-) + a [pyruvate dehydrogenase E2 protein] N6-lipoyl-L-lysine ⇌ a [pyruvate dehydrogenase E2 protein] N6-dihydrolipoyl-L-lysine + NAD(+) | intracellular | 1.8.1.4 | MetaCyc_GJPS_1977_MONOMER | -
MNXR24111_i | CoA + a [pyruvate dehydrogenase E2 protein] N6-S-acetyldihydrolipoyl-L-lysine ⇌ a [pyruvate dehydrogenase E2 protein] N6-dihydrolipoyl-L-lysine + acetyl-CoA(4-) | intracellular | 2.3.1.12 | MetaCyc_GJPS_1977_MONOMER | -
MNXR22918_i | H(+) + NADH(2-) + an [apo BCAA dehydrogenase E2 protein] N6-lipoyl-L-lysine ⇌ an [apo BCAA dehydrogenase E2 protein] N6-dihydrolipoyl-L-lysine + NAD(+) | intracellular | 1.8.1.4 | - | -
(S)-Propane-1,2-diol:NAD+ oxidoreductase | H(+) + NADH(2-) + (S)-lactaldehyde ⇌ (S)-propane-1,2-diol + NAD(+) | intracellular | 1.1.1.77 | - | -
MNXR62107_i | H2O + NAD(+) + a primary alcohol ⇌ H(+) + NADH(2-) + alkyl hydroperoxide | intracellular | 1.8.1.- | MetaCyc_GJPS_583_MONOMER or MetaCyc_GJPS_783_MONOMER or MetaCyc_GJPS_784_MONOMER or MetaCyc_GJPS_2813_MONOMER | -
MNXR63926_i | thioredoxin + alkyl hydroperoxide ⇌ thioredoxin disulfide + H2O + a primary alcohol | intracellular | 1.11.1.15 | MetaCyc_GJPS_584_MONOMER or MetaCyc_GJPS_1444_MONOMER or MetaCyc_GJPS_2692_MONOMER or MetaCyc_GJPS_2693_MONOMER or MetaCyc_GJPS_3288_MONOMER or MetaCyc_GJPS_3894_MONOMER | -
MNXR61891_i | acceptor beta-D-glucuronoside + H2O ⇌ a primary alcohol + D-glucuronate | intracellular | 3.2.1.31 | - | -
MNXR61450_i | [protein]-disulfide + H2O + a primary alcohol ⇌ alkyl hydroperoxide + 2 peptidyl-cysteine | intracellular | 1.11.1.15 | MetaCyc_GJPS_584_MONOMER or MetaCyc_GJPS_1444_MONOMER or MetaCyc_GJPS_2692_MONOMER or MetaCyc_GJPS_2693_MONOMER or MetaCyc_GJPS_3288_MONOMER or MetaCyc_GJPS_3894_MONOMER | -
Glycerophosphodiester glycerophosphohydrolase | H2O + glycerol 1-phosphodiester ⇌ H(+) + sn-glycerol 3-phosphate(2-) + a primary alcohol | intracellular | 3.1.4.46 | MetaCyc_GJPS_3819_MONOMER | -
MNXR63856_i | sn-glycerol 1-phosphate(2-) + a diacylglycerol prolipoprotein ⇌ a prolipoprotein + sn-glycerol 3-phosphate(2-) | intracellular | - | MetaCyc_GJPS_941_MONOMER | -
RXN-13805 | hexadecanedioyl-CoA: C37H60N7O19P3S + sn-glycerol 3-phosphate(2-) ⇌ CoA + 1-C16:0-DCA-2-LPA: C19H35O9P | intracellular | - | MetaCyc_GJPS_3130_MONOMER | -
MNXR61965_i | keto-D-fructuronate ⇌ D-glucuronate | intracellular | 5.3.1.12 | - | -
2'-Deoxyribonucleoside diphosphate:oxidized-thioredoxin 2'-oxidoreductase | thioredoxin + ribonucleoside diphosphate ⇌ thioredoxin disulfide + H2O + 2'-deoxyribonucleoside diphosphate | intracellular | 1.17.4.1 | MetaCyc_GJPS_1857_MONOMER or MetaCyc_GJPS_1858_MONOMER | -
MNXR64198_i | thioredoxin ⇌ thioredoxin disulfide + 2 e(-) | intracellular | - | - | -
MNXR63596_i | thioredoxin + a protein-L-methionine-(S)-S-oxide ⇌ thioredoxin disulfide + H2O + L-methionine zwitterion | intracellular | 1.8.4.11 | MetaCyc_GJPS_1797_MONOMER or MetaCyc_GJPS_2804_MONOMER or MetaCyc_GJPS_2805_MONOMER or MetaCyc_GJPS_3405_MONOMER or MetaCyc_GJPS_3684_MONOMER or MetaCyc_GJPS_3685_MONOMER | -
MNXR61474_i | thioredoxin + a protein-L-methionine-(R)-S-oxide ⇌ thioredoxin disulfide + H2O + L-methionine zwitterion | intracellular | 1.8.4.12 | MetaCyc_GJPS_1797_MONOMER or MetaCyc_GJPS_2804_MONOMER or MetaCyc_GJPS_2805_MONOMER or MetaCyc_GJPS_3405_MONOMER or MetaCyc_GJPS_3684_MONOMER or MetaCyc_GJPS_3685_MONOMER | -
O-acetyl-L-homoserine:methanethiol 3-amino-3-carboxypropyltransferase | H(+) + acetate + L-methionine zwitterion ⇌ methanethiol + O-acetyl-L-homoserine zwitterion | intracellular | 2.5.1.49, 4.2.99.10 | MetaCyc_GJPS_3562_MONOMER | -
RXN-14007 | 1-methylthio-xylulose 5-phosphate: C6H11O7PS + 2 H(+) ⇌ 1-deoxy-D-xylulose 5-phosphate(2-) + methanethiol | intracellular | - | - | -
MNXR62620_i | 2 CO(2) + methanethiol + ethene ⇌ 4-methylthio-2-oxobutanoate + hydroxyl | intracellular | - | - | -
MNXR62621_i | H(+) + Fe(2+) + hydrogen peroxide ⇌ Fe(3+) + H2O + hydroxyl | intracellular | - | - | -
MNXR62372_i | H(+) + 8-oxo-dGTP ⇌ dGTP(3-) + hydroxyl | intracellular | - | - | -
MNXR62371_i | H(+) + 8-oxo-GTP ⇌ GTP + hydroxyl | intracellular | - | - | -
MNXR22215_i | 2 Fe(2+) + 2 dioxygen ⇌ 2 Fe(3+) + 2 superoxide | intracellular | - | - | -
superoxide:superoxide oxidoreductase | 2 H(+) + 2 superoxide ⇌ hydrogen peroxide + dioxygen | intracellular | 1.15.1.1 | MetaCyc_GJPS_2207_MONOMER | -
L-phenylalanine,tetrahydrobiopterin:oxygen oxidoreductase(4-hydroxylating) | 5,6,7,8-tetrahydrobiopterin + dioxygen + L-phenylalanine ⇌ 4a-hydroxytetrahydrobiopterin + L-tyrosine zwitterion | intracellular | 1.14.16.1 | - | -
R07465 | 2-iminoacetate + C15815 + L-tyrosine zwitterion ⇌ 4-methyl-5-(2-phosphonatooxyethyl)thiazole(2-) | intracellular | - | GDI_1781 | -
R07464 | 4-methyl-5-(2-phosphonatooxyethyl)thiazole(2-) ⇌ C15815 + 1-deoxy-D-xylulose 5-phosphate(2-) + L-tyrosine zwitterion | intracellular | - | GDI_1781 | -
MNXR22261_i | H(+) + 2-iminoacetate + hydrogen peroxide ⇌ glycine + dioxygen | intracellular | 1.4.3.19 | - | -
L-threo-3-Phenylserine benzaldehyde-lyase (glycine-forming) | glycine + benzaldehyde ⇌ L-threo-3-phenylserine zwitterion | intracellular | 4.1.2.26 | MetaCyc_GJPS_2469_MONOMER | -
MNXR63891_i | 2-amino-3-hydroxybutanoic acid ⇌ glycine + acetaldehyde | intracellular | 4.1.2.5 | MetaCyc_GJPS_1326_MONOMER or MetaCyc_GJPS_3062_MONOMER | -
MNXR9226_i | H2O + cobalt-precorrin-5A ⇌ H(+) + cobalt-precorrin-5B + acetaldehyde | intracellular | 3.7.1.12 | - | -
MNXR9218_i | 2 H(+) + S-adenosyl-L-homocysteine + cobalt-precorrin-6A ⇌ S-adenosyl-L-methionine + cobalt-precorrin-5B | intracellular | 2.1.1.195 | - | -
MNXR37817_i | S-adenosyl-L-homocysteine + cobalt-precorrin-5A ⇌ S-adenosyl-L-methionine + cobalt-precorrin-4 | intracellular | 2.1.1.133 | MetaCyc_GJPS_171_MONOMER | -
MNXR37816_i | H(+) + S-adenosyl-L-methionine + cobalt-precorrin-3 ⇌ S-adenosyl-L-homocysteine + cobalt-precorrin-4 | intracellular | 2.1.1.131 | - | -
MNXR37815_i | H(+) + S-adenosyl-L-homocysteine + cobalt-precorrin-3 ⇌ S-adenosyl-L-methionine + cobalt-precorrin-2 | intracellular | 2.1.1.151 | MetaCyc_GJPS_171_MONOMER | -
MNXR24277_i | S-adenosyl-L-homocysteine + a methylated ribosomal protein L11 ⇌ S-adenosyl-L-methionine + a non-methylated ribosomal protein L11 | intracellular | - | MetaCyc_GJPS_2026_MONOMER | -
MNXR57541_i | H(+) + S-adenosyl-L-homocysteine + N1-methylguanine9 in tRNA ⇌ guanine9 in tRNA + S-adenosyl-L-methionine | intracellular | 2.1.1.221 | MetaCyc_GJPS_3143_MONOMER | -
MNXR57540_i | H(+) + S-adenosyl-L-homocysteine + N1-methylguanine37 in tRNA ⇌ guanine37 in tRNA + S-adenosyl-L-methionine | intracellular | 2.1.1.228 | MetaCyc_GJPS_3143_MONOMER | -
MNXR62389_i | S-adenosyl-L-homocysteine + malonyl-CoA methyl ester ⇌ S-adenosyl-L-methionine + malonyl-CoA | intracellular | 2.1.1.197 | - | -
MNXR24845_i | S-adenosyl-L-homocysteine + N7-methylguanine46 in tRNA ⇌ guanine46 in tRNA + S-adenosyl-L-methionine | intracellular | 2.1.1.33 | MetaCyc_GJPS_1280_MONOMER | -
MNXR1632_i | H(+) + S-adenosyl-L-homocysteine + ubiquinol-8 ⇌ S-adenosyl-L-methionine + 3-demethylubiquinol-8 | intracellular | 2.1.1.64 | MetaCyc_GJPS_1945_MONOMER | -
MNXR62408_i | H(+) + 2-O-methylguanosine2251 in 23S rRNA + S-adenosyl-L-homocysteine ⇌ guanosine2251 in 23S rRNA + S-adenosyl-L-methionine | intracellular | 2.1.1.185 | MetaCyc_GJPS_3676_MONOMER | -
MNXR19333_i | nitroethane + dioxygen ⇌ nitrite + acetaldehyde + MNXM9214_i | intracellular | 1.13.12.16 | MetaCyc_GJPS_1395_MONOMER or MetaCyc_GJPS_1947_MONOMER | -
MNXR62236_i | H(+) + 2-imino-3-(indol-3-yl)propanoate + hydrogen peroxide ⇌ dioxygen + L-tryptophan zwitterion | intracellular | 1.4.3.- | MetaCyc_GJPS_2497_MONOMER | -
MNXR21085_i | H(+) + 2-hydroxy-5-carboxymuconate-6-semialdehyde ⇌ 3,4-dihydroxybenzoate + dioxygen | intracellular | - | - | -
pesudooxynicotine oxidase | H2O + dioxygen + pseudooxynicotine ⇌ 4-oxo-4-(pyridin-3-yl)butanal + hydrogen peroxide + methylammonium | intracellular | 1.4.3.24 | - | -
3-succinoylsemialdehyde-pyridine dehydrogenase | 2 H(+) + NADPH + 4-oxo-4-(pyridin-3-yl)butanoate ⇌ 4-oxo-4-(pyridin-3-yl)butanal + H2O + NADP(+) | intracellular | 1.2.1.83 | - | -
MNXR9994_i | H(+) + 3alpha,12alpha-dihydroxy-7-oxo-5beta-cholanate + NADPH ⇌ 7-epicholate + NADP(+) | intracellular | 1.1.1.201 | - | -
12beta-hydroxysteroid:NADP+ 12-oxidoreductase | H(+) + 3alpha,7alpha-dihydroxy-12-oxo-5beta-cholanate + NADPH ⇌ 3alpha,7alpha,12beta-trihydroxy-5beta-cholanate + NADP(+) | intracellular | 1.1.1.238 | - | -